4-coumarate degradation (aerobic) in Brevundimonas naejangsanensis
Subsystem of Brevundimonas-naejangsanensis (paromita98/RECONSTRUCTION-OF-GENOME-SCALE-METABOLIC-MODEL), a genome-scale metabolic model of Brevundimonas naejangsanensis. It holds 3 reactions and 2 genes.

1. Ferulate:CoA ligase (AMP-forming), EC 6.2.1.34
   ATP + CoA + Ferulate => PPi + H+ + AMP + Feruloyl-CoA  (cytosol)
   Genes: NZ_CP032707_1_187914_189416

2. vanillin:NAD oxidoreductase, EC 1.2.1.67
   H2O + NAD + Vanillin => 2 H+ + NADH + Vanillate  (cytosol)
   Genes: NZ_CP032707_1_1634255_1632834

3. Vanillin: NAD oxidoreductase (34dhbald), EC 1.2.1.67
   H2O + NAD + Protocatechualdehyde <=> H+ + NADH + Protocatechuate  (cytosol)
   Genes: NZ_CP032707_1_1634255_1632834

Genes: NZ_CP032707_1_187914_189416, NZ_CP032707_1_1634255_1632834